A KEGG organism pathway
Organism: Arthrobacter sp. Helios (Prokaryotes > Bacteria > Actinomycetota > Arthrobacter)
Derived from the reference map by orthology, which does not show that the pathway is active here.
Only part of this genome's gene assignments is listed here.

[Reactions]
Cyclohexane-1-carboxylate => Cyclohexane-1-carbonyl-CoA. Cyclohexane-1-carboxylate + CoA + ATP <=> Cyclohexane-1-carbonyl-CoA + AMP + Diphosphate (R05620, EC 6.2.1.-). Catalysed by cyclohexanecarboxylate-CoA ligase: aroA (ArtHe_10525).
Cyclohexane-1-carboxylate => trans-4-Hydroxycyclohexanecarboxylate. Cyclohexane-1-carboxylate + 2 Reduced ferredoxin + Oxygen + 2 H+ <=> trans-4-Hydroxycyclohexanecarboxylate + 2 Oxidized ferredoxin + H2O (R13327, EC 1.14.15.40). Catalysed by 3-phenylpropionate/trans-cinnamate dioxygenase ferredoxin reductase component: ArtHe_12315, ArtHe_13120.
3,4-Dihydroxybenzoate => 3-Carboxy-cis,cis-muconate. 3,4-Dihydroxybenzoate + Oxygen <=> 3-Carboxy-cis,cis-muconate (R01631, EC 1.13.11.3). Catalysed by protocatechuate 3,4-dioxygenase, alpha subunit: pcaG (ArtHe_10595); protocatechuate 3,4-dioxygenase, beta subunit: pcaH (ArtHe_10600).
3-Carboxy-cis,cis-muconate => 2-Carboxy-2,5-dihydro-5-oxofuran-2-acetate. 2-Carboxy-2,5-dihydro-5-oxofuran-2-acetate <=> 3-Carboxy-cis,cis-muconate (R03307, EC 5.5.1.2). Catalysed by 3-carboxy-cis,cis-muconate cycloisomerase: ArtHe_10590.

Name of this pathway: Benzoate degradation - Arthrobacter sp. Helios
KEGG pathway artl00362
Class: Metabolism > Xenobiotics biodegradation and metabolism
